One subsystem of AGORA2 Streptococcus mutans TCI 85, a genome-scale metabolic model of Streptococcus mutans TCI 85, version 2.01: 15 reactions and 25 genes.

1. ATP phosphoribosyltransferase, EC 2.4.2.17
   ATP + 5-Phospho-alpha-D-ribose 1-diphosphate -> Diphosphate + 1-(5-Phosphoribosyl)-ATP  (cytosol)
   Genes: (K5G_RS0105780 or WP_002263173.1) or ((WP_002263172.1 or K5G_RS0105785) and unknown gene)
   MetaNetX MNXR68424

2. phosphoribosyl-ATP pyrophosphatase, EC 3.6.1.31
   H2O + 1-(5-Phosphoribosyl)-ATP -> H+ + Diphosphate + 1-(5-Phosphoribosyl)-AMP  (cytosol)
   Genes: ((WP_019312868.1 or K5G_RS0105740) and K5G_RS0105735) or hisE
   MetaNetX MNXR4426

3. phosphoribosyl-AMP cyclohydrolase, EC 3.5.4.19
   H2O + 1-(5-Phosphoribosyl)-AMP -> 1-(5-Phosphoribosyl)-5-[(5-phosphoribosylamino)methylideneamino]imidazole-4-carboxamide  (cytosol)
   Genes: (K5G_RS0105740 or WP_019312868.1) and K5G_RS0105735
   MetaNetX MNXR4424

4. 1-(5-phosphoribosyl)-5-[(5-phosphoribosylamino)methylideneamino)imidazole-4-carboxamide isomerase, EC 5.3.1.16
   1-(5-Phosphoribosyl)-5-[(5-phosphoribosylamino)methylideneamino]imidazole-4-carboxamide <-> 5-[(5-phospho-1-deoxyribulos-1-ylamino)methylideneamino]-1-(5-phosphoribosyl)imidazole-4-carboxamide  (cytosol)
   Genes: K5G_RS0105750 or WP_002281161.1
   MetaNetX MNXR4439

5. Imidazole-glycerol-3-phosphate synthase, EC 2.4.2.-
   L-glutamine + 5-[(5-phospho-1-deoxyribulos-1-ylamino)methylideneamino]-1-(5-phosphoribosyl)imidazole-4-carboxamide -> 5-Amino-1-(5-Phospho-D-ribosyl)imidazole-4-carboxamide + D-erythro-1-(Imidazol-4-yl)glycerol 3-phosphate + L-glutamate + H+  (cytosol)
   Genes: (K5G_RS0105745 or WP_002281160.1) and K5G_RS0105755
   MetaNetX MNXR31741

6. imidazoleglycerol-phosphate dehydratase, EC 4.2.1.19
   D-erythro-1-(Imidazol-4-yl)glycerol 3-phosphate -> H2O + 3-(Imidazol-4-yl)-2-oxopropyl phosphate  (cytosol)
   Genes: K5G_RS0105765 or WP_019322973.1
   MetaNetX MNXR3090

7. Histidinol-phosphate aminotransferase (EC 2.6.1.9)
   2-Oxoglutarate + L-Histidinol phosphate <-> L-glutamate + 3-(Imidazol-4-yl)-2-oxopropyl phosphate  (cytosol)
   Genes: (WP_002263171.1 or K5G_RS0105790) and unknown gene
   MetaNetX MNXR31722

8. formimidoylglutamase, EC 3.5.3.8
   N-Formimidoyl-L-glutamate + H2O + H+ -> Formamide + L-glutamate  (cytosol)
   Genes: K5G_RS0100210
   MetaNetX MNXR33152

9. histidinol-phosphatase, EC 3.1.3.15
   H2O + L-Histidinol phosphate -> L-Histidinol + phosphate  (cytosol)
   Genes: K5G_RS0106740
   MetaNetX MNXR2969

10. histidinol dehydrogenase, EC 1.1.1.23
   H2O + L-Histidinol + 2 NAD+ -> 3 H+ + L-histidine + 2 NADH  (cytosol)
   Genes: K5G_RS0105775 or WP_019322974.1
   MetaNetX MNXR2968

11. Histidine Decarboxylase, EC 4.1.1.22, 4.1.1.28
   H+ + L-histidine -> CO2 + Histamine  (cytosol)
   Genes: K5G_RS0103220 or WP_002263316.1
   Rhea 20843; KEGG R01167; MetaNetX MNXR100581

12. L-histidinol:NAD+ oxidoreductase
   L-Histidinol + NAD+ <-> H+ + L-Histidinal + NADH  (cytosol)
   Genes: (K5G_RS0105775 or WP_019322974.1) or (WP_019322974.1 or K5G_RS0105775)
   MetaNetX MNXR58251

13. L-histidinal:NAD+ oxidoreductase
   H2O + L-Histidinal + NAD+ -> 2 H+ + L-histidine + NADH  (cytosol)
   Genes: (WP_019322974.1 or K5G_RS0105775) or (K5G_RS0105775 or WP_019322974.1)
   MetaNetX MNXR59227

14. iad[c] amidohydrolase, EC 3.5.1.4
   H2O + Indole-3-acetamide -> indole-3-acetate + Ammonium  (cytosol)
   Genes: K5G_RS0108690
   MetaNetX MNXR81679

15. N-Formyl-L-aspartate amidohydrolase
   H2O + N-Formyl-L-aspartate <-> L-aspartate + Formate  (cytosol)
   Genes: K5G_RS0108190

Genes: K5G_RS0105780, WP_002263173.1, WP_002263172.1, K5G_RS0105785, K5G_RS0100210, K5G_RS0103220, WP_002263316.1, K5G_RS0105775, WP_019322974.1, K5G_RS0106740, WP_002263171.1, K5G_RS0105790, K5G_RS0105745, WP_002281160.1, K5G_RS0105755, K5G_RS0105765, WP_019322973.1, K5G_RS0108690, K5G_RS0108190, K5G_RS0105740, WP_019312868.1, K5G_RS0105735, hisE, K5G_RS0105750, WP_002281161.1

Subsystem: Histidine metabolism